Transport of unknown mechanism in an organism or community that the file does not name
Subsystem of ZS_bin_11_pep (JianfengLiu1/Biohydrogen_GEMs_iMeta), a genome-scale metabolic model of an organism or community that the file does not name. It holds 5 reactions.
The model file names no subsystems; reactions are grouped by the subsystem or pathway that their identifiers have in BiGG, VMH, KEGG or MetaCyc, so a group may be only a fragment of its pathway.

Boundary reactions, extracellular space, leaves the system: 2-Aminoethylphosphonate; Hydroxylamine.

Boundary reactions, cytosol, leaves the system: Isobutyric acid.

Boundary reactions, extracellular space, both ways: (R)-Pantothenate; Thiamin.